# Metabolic pathways - Streptomyces viridosporus (part 3 of 9)
KEGG pathway svd01100
Organism: Streptomyces viridosporus (Prokaryotes > Bacteria > Actinomycetota > Streptomyces)
The steps and any description are KEGG's general ones. This genome's genes are matched to them by orthology.

[Methionine degradation (module M00035, complete in this genome)]
Step 1: L-Methionine <=> S-Adenosyl-L-methionine. Orthophosphate + Diphosphate + S-Adenosyl-L-methionine <=> ATP + L-Methionine + H2O (R00177, EC 2.5.1.6). Catalysed by S-adenosylmethionine synthetase: CP969_08315.
Step 2: S-Adenosyl-L-methionine <=> S-Adenosyl-L-homocysteine. S-Adenosyl-L-methionine + DNA cytosine <=> S-Adenosyl-L-homocysteine + 5-Methylcytosine in DNA (R04858, EC 2.1.1.37). Catalysed by DNA (cytosine-5)-methyltransferase 1: CP969_01150, CP969_15390, CP969_15395.
Step 3: S-Adenosyl-L-homocysteine <=> L-Homocysteine. S-Adenosyl-L-homocysteine + H2O <=> Adenosine + L-Homocysteine (R00192, EC 3.13.2.1). Catalysed by adenosylhomocysteinase: CP969_16265.
Step 4: L-Serine + L-Homocysteine <=> L-Cystathionine. L-Serine + L-Homocysteine <=> L-Cystathionine + H2O (R01290, EC 4.2.1.22). Catalysed by cystathionine beta-synthase: CP969_16540.

[Adenine ribonucleotide biosynthesis, IMP => ADP,ATP (module M00049, complete in this genome)]
Step 1: IMP <=> N6-(1,2-Dicarboxyethyl)-AMP. GTP + IMP + L-Aspartate <=> GDP + Orthophosphate + N6-(1,2-Dicarboxyethyl)-AMP (R01135, EC 6.3.4.4). Catalysed by adenylosuccinate synthase: CP969_21050.
Step 2: N6-(1,2-Dicarboxyethyl)-AMP <=> AMP. N6-(1,2-Dicarboxyethyl)-AMP <=> Fumarate + AMP (R01083, EC 4.3.2.2). Catalysed by adenylosuccinate lyase: CP969_07385.
Step 3: AMP <=> ADP. ATP + AMP <=> 2 ADP (R00127, EC 2.7.4.3). Catalysed by adenylate kinase: CP969_23200.
Step 4: ADP <=> ATP. ATP + NDP <=> ADP + Nucleoside triphosphate (R00331, EC 2.7.4.6). Catalysed by nucleoside-diphosphate kinase: CP969_14180.

[Assimilatory sulfate reduction, sulfate => H2S (module M00176, complete in this genome)]
Step 1: Sulfate <=> Adenylyl sulfate. ATP + Sulfate <=> Diphosphate + Adenylyl sulfate (R00529, EC 2.7.7.4). Catalysed by sulfate adenylyltransferase subunit 1: CP969_29500; sulfate adenylyltransferase subunit 2: cysD (CP969_29505).
Step 2: Adenylyl sulfate <=> 3'-Phosphoadenylyl sulfate. ATP + Adenylyl sulfate <=> ADP + 3'-Phosphoadenylyl sulfate (R00509, EC 2.7.1.25). Catalysed by adenylylsulfate kinase: cysC (CP969_29510).
Step 3: 3'-Phosphoadenylyl sulfate <=> Sulfite. Thioredoxin + 3'-Phosphoadenylyl sulfate <=> Thioredoxin disulfide + Sulfite + Adenosine 3',5'-bisphosphate (R02021, EC 1.8.4.8). Catalysed by phosphoadenosine phosphosulfate reductase: CP969_29515.
Step 4: Sulfite <=> Hydrogen sulfide. Hydrogen sulfide + 6 Oxidized ferredoxin + 3 H2O <=> Sulfite + 6 Reduced ferredoxin + 6 H+ (R00859, EC 1.8.7.1). Catalysed by sulfite reductase (ferredoxin): CP969_29525.

[UDP-Glc biosynthesis, Glc => UDP-Glc (module M00549, complete in this genome)]
Step 1: alpha-D-Glucose <=> alpha-D-Glucose 6-phosphate. Reaction R01786 (CP969_06705, CP969_11735, CP969_18220, CP969_30545, CP969_30765), as in step 1 of module M00001. Alternatively: Reaction R02189 (CP969_24820), as in step 1 of module M00001.
Step 2: alpha-D-Glucose 6-phosphate <=> D-Glucose 1-phosphate. D-Glucose 1-phosphate <=> alpha-D-Glucose 6-phosphate (R00959, EC 5.4.2.2). Catalysed by phosphoglucomutase: CP969_04955.
Step 3: D-Glucose 1-phosphate <=> UDP-glucose. UTP + D-Glucose 1-phosphate <=> Diphosphate + UDP-glucose (R00289, EC 2.7.7.9). Catalysed by UTP--glucose-1-phosphate uridylyltransferase: galU (CP969_17090).

[Glycine cleavage system (module M00621, complete in this genome)]
Step 1: Glycine + Lipoylprotein <=> [Protein]-S8-aminomethyldihydrolipoyllysine + CO2 (R03425, EC 1.4.4.2). Catalysed by glycine cleavage system P protein (glycine dehydrogenase): gcvP (CP969_07840).
Step 2: [Protein]-S8-aminomethyldihydrolipoyllysine + Tetrahydrofolate <=> Dihydrolipoylprotein + 5,10-Methylenetetrahydrofolate + Ammonia (R04125, EC 2.1.2.10). Catalysed by glycine cleavage system T protein (aminomethyltransferase): gcvT (CP969_26455).
Step 3: Dihydrolipoylprotein <=> Lipoylprotein. Dihydrolipoylprotein + NAD+ <=> Lipoylprotein + NADH + H+ (R03815, EC 1.8.1.4). Catalysed by dihydrolipoyl dehydrogenase: lpdA.
Step 4: From the substrate of step 2: Glycine + Tetrahydrofolate <=> Ammonia + 5,10-Methylenetetrahydrofolate. Glycine + Tetrahydrofolate + NAD+ <=> 5,10-Methylenetetrahydrofolate + Ammonia + CO2 + NADH + H+ (R01221, EC 1.4.1.27). Catalysed by glycine cleavage system P protein (glycine dehydrogenase): gcvP; dihydrolipoyl dehydrogenase: lpdA; glycine cleavage system T protein (aminomethyltransferase): gcvT; glycine cleavage system H protein: gcvH (CP969_26450).

[Galactose degradation, Leloir pathway, galactose => alpha-D-glucose-1P (module M00632, complete in this genome)]
Step 1: D-Galactose <=> alpha-D-Galactose (R10619, EC 5.1.3.3). Catalysed by aldose 1-epimerase: CP969_13085, CP969_13150, CP969_20965.
Step 2: alpha-D-Galactose <=> alpha-D-Galactose 1-phosphate. ATP + alpha-D-Galactose <=> ADP + alpha-D-Galactose 1-phosphate (R01092, EC 2.7.1.6). Catalysed by galactokinase: galK (CP969_16840).
Step 3: alpha-D-Galactose 1-phosphate + UDP-glucose <=> UDP-alpha-D-galactose + D-Glucose 1-phosphate. UDP-glucose + alpha-D-Galactose 1-phosphate <=> D-Glucose 1-phosphate + UDP-alpha-D-galactose (R00955, EC 2.7.7.12). Catalysed by UDPglucose--hexose-1-phosphate uridylyltransferase: galT (CP969_16850).
Step 4: UDP-alpha-D-galactose <=> UDP-glucose. UDP-glucose <=> UDP-alpha-D-galactose (R00291, EC 5.1.3.2). Catalysed by UDP-glucose 4-epimerase: galE (CP969_16100), galE (CP969_16845), CP969_20735, CP969_22115, galE (CP969_32255).

[Leucine biosynthesis, 2-oxoisovalerate => 2-oxoisocaproate (module M00432, complete in this genome)]
Step 1: 3-Methyl-2-oxobutanoic acid + Acetyl-CoA <=> alpha-Isopropylmalate. alpha-Isopropylmalate + CoA <=> Acetyl-CoA + 3-Methyl-2-oxobutanoic acid + H2O (R01213, EC 2.3.3.13). Catalysed by 2-isopropylmalate synthase: leuA (CP969_13750), CP969_26710.
Step 2: alpha-Isopropylmalate => (2R,3S)-3-Isopropylmalate. alpha-Isopropylmalate <=> 2-Isopropylmaleate + H2O (R03968, EC 4.2.1.33). Catalysed by 3-isopropylmalate/(R)-2-methylmalate dehydratase large subunit: leuC (CP969_26840); 3-isopropylmalate/(R)-2-methylmalate dehydratase small subunit: leuD (CP969_26845). Then: (2R,3S)-3-Isopropylmalate <=> 2-Isopropylmaleate + H2O (R04001, EC 4.2.1.33). Catalysed by 3-isopropylmalate/(R)-2-methylmalate dehydratase large subunit: leuC; 3-isopropylmalate/(R)-2-methylmalate dehydratase small subunit: leuD.
Step 3: (2R,3S)-3-Isopropylmalate <=> 4-Methyl-2-oxopentanoate. (2R,3S)-3-Isopropylmalate + NAD+ <=> (2S)-2-Isopropyl-3-oxosuccinate + NADH + H+ (R04426, EC 1.1.1.85). Catalysed by 3-isopropylmalate dehydrogenase: CP969_26700. Then: 4-Methyl-2-oxopentanoate + CO2 <=> (2S)-2-Isopropyl-3-oxosuccinate (R01652). Non-enzymatic.

[dTDP-L-Rha biosynthesis, Glc-1P => dTDP-L-Rha (module M00793, complete in this genome)]
Step 1: D-Glucose 1-phosphate <=> dTDP-glucose. dTTP + D-Glucose 1-phosphate <=> Diphosphate + dTDP-glucose (R02328, EC 2.7.7.24). Catalysed by glucose-1-phosphate thymidylyltransferase: CP969_14105.
Step 2: dTDP-glucose <=> dTDP-4-oxo-6-deoxy-D-glucose. dTDP-glucose <=> dTDP-4-oxo-6-deoxy-D-glucose + H2O (R06513, EC 4.2.1.46). Catalysed by dTDP-glucose 4,6-dehydratase: CP969_05235, rfbB (CP969_14100), CP969_20695.
Step 3: dTDP-4-oxo-6-deoxy-D-glucose <=> dTDP-4-dehydro-beta-L-rhamnose (R06514, EC 5.1.3.13). Catalysed by dTDP-4-dehydrorhamnose 3,5-epimerase: rfbC (CP969_14085).
Step 4: dTDP-4-dehydro-beta-L-rhamnose <=> dTDP-L-rhamnose. dTDP-L-rhamnose + NADP+ <=> dTDP-4-dehydro-beta-L-rhamnose + NADPH + H+ (R02777, EC 1.1.1.133). Catalysed by dTDP-4-dehydrorhamnose reductase: rfbD (CP969_14095), CP969_30815.

[Lipoic acid biosynthesis, plants and bacteria, octanoyl-ACP => dihydrolipoyl-E2/H (module M00881, complete in this genome)]
Step 1: Octanoyl-[acp] <=> [Lipoyl-carrier protein E2]-N6-octanoyl-L-lysine. Octanoyl-[acp] + Lipoyl-carrier protein E2 <=> [Lipoyl-carrier protein E2]-N6-octanoyl-L-lysine + Acyl-carrier protein (R12427, EC 2.3.1.181). Catalysed by lipoyl(octanoyl) transferase: lipB (CP969_12060).
Step 2: [Lipoyl-carrier protein E2]-N6-octanoyl-L-lysine <=> Enzyme N6-(dihydrolipoyl)lysine. [Lipoyl-carrier protein E2]-N6-octanoyl-L-lysine + [Fe-S] cluster scaffold protein carrying a [4Fe-4S]2+ cluster + 2 S-Adenosyl-L-methionine + 2 Reduced [2Fe-2S] ferredoxin + 8 H+ <=> Enzyme N6-(dihydrolipoyl)lysine + [Fe-S] cluster scaffold protein + 2 Hydrogen sulfide + 4 Fe2+ + 2 L-Methionine + 2 5'-Deoxyadenosine + 2 Oxidized [2Fe-2S] ferredoxin (R12423, EC 2.8.1.8). Catalysed by lipoyl synthase: lipA (CP969_12065).
Step 3: From the substrate of step 1: Octanoyl-[acp] <=> [Glycine cleavage system H]-N6-octanoyl-L-lysine. Octanoyl-[acp] + Glycine cleavage system H <=> [Glycine cleavage system H]-N6-octanoyl-L-lysine + Acyl-carrier protein (R12428, EC 2.3.1.181). Catalysed by lipoyl(octanoyl) transferase: lipB.
Step 4: [Glycine cleavage system H]-N6-octanoyl-L-lysine <=> Dihydrolipoylprotein. [Glycine cleavage system H]-N6-octanoyl-L-lysine + [Fe-S] cluster scaffold protein carrying a [4Fe-4S]2+ cluster + 2 S-Adenosyl-L-methionine + 2 Reduced [2Fe-2S] ferredoxin + 8 H+ <=> Dihydrolipoylprotein + [Fe-S] cluster scaffold protein + 2 Hydrogen sulfide + 4 Fe2+ + 2 L-Methionine + 2 5'-Deoxyadenosine + 2 Oxidized [2Fe-2S] ferredoxin (R12424, EC 2.8.1.8). Catalysed by lipoyl synthase: lipA.

[Proline metabolism (module M00972, complete in this genome)]
Step 1: L-Ornithine <=> L-Glutamate 5-semialdehyde. L-Ornithine + 2-Oxoglutarate <=> L-Glutamate 5-semialdehyde + L-Glutamate (R00667, EC 2.6.1.13). Catalysed by ornithine--oxo-acid transaminase: rocD (CP969_07265), CP969_32340.
Step 2: L-Glutamate 5-semialdehyde <=> (S)-1-Pyrroline-5-carboxylate. L-Glutamate 5-semialdehyde <=> (S)-1-Pyrroline-5-carboxylate + H2O (R03314). Non-enzymatic.
Step 3: (S)-1-Pyrroline-5-carboxylate <=> L-Proline. L-Proline + NAD+ <=> (S)-1-Pyrroline-5-carboxylate + NADH + H+ (R01248, EC 1.5.1.2). Catalysed by pyrroline-5-carboxylate reductase: proC (CP969_22045). Alternatively: L-Proline + NADP+ <=> (S)-1-Pyrroline-5-carboxylate + NADPH + H+ (R01251, EC 1.5.1.2). Catalysed by pyrroline-5-carboxylate reductase: proC.
Step 4: L-Proline <=> (S)-1-Pyrroline-5-carboxylate. L-Proline + Quinone <=> (S)-1-Pyrroline-5-carboxylate + Hydroquinone (R01253, EC 1.5.5.2). Catalysed by proline dehydrogenase: CP969_26685.

[Serine biosynthesis, glycerate-3P => serine (module M00020, complete in this genome)]
Step 1: 3-Phospho-D-glycerate <=> 3-Phosphonooxypyruvate. 3-Phospho-D-glycerate + NAD+ <=> 3-Phosphonooxypyruvate + NADH + H+ (R01513, EC 1.1.1.95). Catalysed by D-3-phosphoglycerate dehydrogenase / 2-oxoglutarate reductase: CP969_26670.
Step 2: 3-Phosphonooxypyruvate <=> O-Phospho-L-serine. O-Phospho-L-serine + 2-Oxoglutarate <=> 3-Phosphonooxypyruvate + L-Glutamate (R04173, EC 2.6.1.52). Catalysed by phosphoserine aminotransferase: serC (CP969_17845).
Step 3: O-Phospho-L-serine <=> L-Serine. O-Phospho-L-serine + H2O <=> L-Serine + Orthophosphate (R00582, EC 3.1.3.3). Catalysed by phosphoserine phosphatase: serB (CP969_10010).

[C10-C20 isoprenoid biosynthesis, bacteria (module M00364, complete in this genome)]
Step 1: Dimethylallyl diphosphate + Isopentenyl diphosphate <=> Geranyl diphosphate. Dimethylallyl diphosphate + Isopentenyl diphosphate <=> Diphosphate + Geranyl diphosphate (R01658, EC 2.5.1.1). Catalysed by geranylgeranyl diphosphate synthase, type I: CP969_05045, CP969_05600, CP969_25655, CP969_32310; geranylgeranyl diphosphate synthase, type II: CP969_30855.
Step 2: Geranyl diphosphate + Isopentenyl diphosphate <=> trans,trans-Farnesyl diphosphate. Geranyl diphosphate + Isopentenyl diphosphate <=> Diphosphate + trans,trans-Farnesyl diphosphate (R02003, EC 2.5.1.10). Catalysed by geranylgeranyl diphosphate synthase, type I: CP969_05045, CP969_05600, CP969_25655, CP969_32310; geranylgeranyl diphosphate synthase, type II: CP969_30855.
Step 3: trans,trans-Farnesyl diphosphate + Isopentenyl diphosphate <=> Geranylgeranyl diphosphate. trans,trans-Farnesyl diphosphate + Isopentenyl diphosphate <=> Diphosphate + Geranylgeranyl diphosphate (R02061, EC 2.5.1.29). Catalysed by geranylgeranyl diphosphate synthase, type I: CP969_05045, CP969_05600, CP969_25655, CP969_32310; geranylgeranyl diphosphate synthase, type II: CP969_30855.

[Proline biosynthesis, glutamate => proline (module M00015, complete in this genome)]
Step 1: L-Glutamate <=> L-Glutamyl 5-phosphate. ATP + L-Glutamate <=> ADP + L-Glutamyl 5-phosphate (R00239, EC 2.7.2.11). Catalysed by glutamate 5-kinase: CP969_14035.
Step 2: L-Glutamyl 5-phosphate <=> L-Glutamate 5-semialdehyde. L-Glutamate 5-semialdehyde + Orthophosphate + NADP+ <=> L-Glutamyl 5-phosphate + NADPH + H+ (R03313, EC 1.2.1.41). Catalysed by glutamate-5-semialdehyde dehydrogenase: CP969_14025.
Step 3: L-Glutamate 5-semialdehyde <=> (S)-1-Pyrroline-5-carboxylate. L-Glutamate 5-semialdehyde <=> (S)-1-Pyrroline-5-carboxylate + H2O (R03314). Non-enzymatic.
Step 4: (S)-1-Pyrroline-5-carboxylate <=> L-Proline. Reaction R01251 (proC), as in step 3 of module M00972.

[Pyruvate oxidation, pyruvate => acetyl-CoA (module M00307, complete in this genome)]
Step 1: Pyruvate + Thiamin diphosphate => 2-(alpha-Hydroxyethyl)thiamine diphosphate. Pyruvate + Thiamin diphosphate <=> 2-(alpha-Hydroxyethyl)thiamine diphosphate + CO2 (R00014, EC 1.2.4.1, 2.2.1.6). Catalysed by pyruvate dehydrogenase E1 component: aceE (CP969_12010), aceE (CP969_12975); acetolactate synthase I/II/III large subunit: CP969_14955, CP969_26655; acetolactate synthase I/III small subunit: ilvN.
Step 2: 2-(alpha-Hydroxyethyl)thiamine diphosphate + Enzyme N6-(lipoyl)lysine <=> [Dihydrolipoyllysine-residue acetyltransferase] S-acetyldihydrolipoyllysine + Thiamin diphosphate (R03270, EC 1.2.4.1). Catalysed by pyruvate dehydrogenase E1 component: aceE.
Step 3: [Dihydrolipoyllysine-residue acetyltransferase] S-acetyldihydrolipoyllysine => Acetyl-CoA + Enzyme N6-(dihydrolipoyl)lysine. Acetyl-CoA + Enzyme N6-(dihydrolipoyl)lysine <=> CoA + [Dihydrolipoyllysine-residue acetyltransferase] S-acetyldihydrolipoyllysine (R02569, EC 2.3.1.12). Catalysed by pyruvate dehydrogenase E2 component (dihydrolipoyllysine-residue acetyltransferase): sucB (CP969_12000).
- Alternative to steps 1-3: Pyruvate <=> Acetyl-CoA. Pyruvate + CoA + NAD+ <=> Acetyl-CoA + CO2 + NADH + H+ (R00209, EC 1.2.1.104). Catalysed by pyruvate dehydrogenase E1 component: aceE; dihydrolipoyl dehydrogenase: lpdA; pyruvate dehydrogenase E2 component (dihydrolipoyllysine-residue acetyltransferase): sucB. Alternatively: 2 Reduced ferredoxin + Acetyl-CoA + CO2 + 2 H+ <=> 2 Oxidized ferredoxin + Pyruvate + CoA (R01196, EC 1.2.7.11). Catalysed by 2-oxoglutarate/2-oxoacid ferredoxin oxidoreductase subunit alpha: CP969_22790; 2-oxoglutarate/2-oxoacid ferredoxin oxidoreductase subunit beta: CP969_22785.
Step 4: Enzyme N6-(dihydrolipoyl)lysine <=> Enzyme N6-(lipoyl)lysine. Reaction R07618 (lpdA), as in step 6 of module M00009.

[Phosphatidylethanolamine (PE) biosynthesis, PA => PS => PE (module M00093, complete in this genome)]
Step 1: Phosphatidate <=> CDP-diacylglycerol. CTP + Phosphatidate <=> Diphosphate + CDP-diacylglycerol (R01799, EC 2.7.7.41). Catalysed by phosphatidate cytidylyltransferase: CP969_27140.
Step 2: CDP-diacylglycerol <=> Phosphatidylserine. CDP-diacylglycerol + L-Serine <=> CMP + Phosphatidylserine (R01800, EC 2.7.8.8). Catalysed by CDP-diacylglycerol---serine O-phosphatidyltransferase: pssA (CP969_30995).
Step 3: Phosphatidylserine <=> Phosphatidylethanolamine. Phosphatidylserine <=> Phosphatidylethanolamine + CO2 (R02055, EC 4.1.1.65). Catalysed by phosphatidylserine decarboxylase: CP969_31000.

[Kanosamine biosynthesis, glucose-6P => kanosamine (module M00877, complete in this genome)]
Step 1: D-Glucose 6-phosphate <=> 3-Dehydro-D-glucose 6-phosphate. D-Glucose 6-phosphate + NAD+ <=> 3-Dehydro-D-glucose 6-phosphate + NADH + H+ (R10519, EC 1.1.1.361). Catalysed by glucose-6-phosphate 3-dehydrogenase: CP969_03720.
Step 2: 3-Dehydro-D-glucose 6-phosphate <=> Kanosamine 6-phosphate. Kanosamine 6-phosphate + 2-Oxoglutarate <=> 3-Dehydro-D-glucose 6-phosphate + L-Glutamate (R10698, EC 2.6.1.104). Catalysed by 3-dehydro-glucose-6-phosphate---glutamate transaminase: CP969_03730.
Step 3: Kanosamine 6-phosphate <=> Kanosamine. Kanosamine 6-phosphate + H2O <=> Kanosamine + Orthophosphate (R10547, EC 3.1.3.92). Catalysed by kanosamine-6-phosphate phosphatase: CP969_03725.

[GDP-Man biosynthesis, Fru-6P => GDP-Man (module M01000, complete in this genome)]
Step 1: D-Fructose 6-phosphate <=> D-Mannose 6-phosphate. D-Mannose 6-phosphate <=> D-Fructose 6-phosphate (R00772, EC 5.3.1.8). Catalysed by mannose-6-phosphate isomerase: manA (CP969_16275).
Step 2: D-Mannose 6-phosphate <=> D-Mannose 1-phosphate (R01818, EC 5.4.2.8). Catalysed by phosphomannomutase: CP969_16290, CP969_24215; mannose-1-phosphate guanylyltransferase / phosphomannomutase: CP969_07890.
Step 3: D-Mannose 1-phosphate <=> GDP-mannose. GTP + D-Mannose 1-phosphate <=> Diphosphate + GDP-mannose (R00885, EC 2.7.7.13). Catalysed by mannose-1-phosphate guanylyltransferase / phosphomannomutase: CP969_07890.

[GABA biosynthesis, eukaryotes, putrescine => GABA (module M00135, complete in this genome)]
Step 1: Putrescine <=> N-Acetylputrescine. Reaction R01156. No gene is listed for this step.
Step 2: N-Acetylputrescine <=> N4-Acetylaminobutanal. N-Acetylputrescine + H2O + Oxygen <=> N4-Acetylaminobutanal + Ammonia + Hydrogen peroxide (R04025, EC 1.4.3.4). Catalysed by monoamine oxidase: CP969_03170.
Step 3: N4-Acetylaminobutanal <=> 4-Acetamidobutanoate. N4-Acetylaminobutanal + NAD+ + H2O <=> 4-Acetamidobutanoate + NADH + H+ (R05050, EC 1.2.1.3). Catalysed by aldehyde dehydrogenase (NAD+): CP969_01290, CP969_09510, CP969_21700, CP969_24200.
Step 4: 4-Acetamidobutanoate <=> 4-Aminobutanoate. Reaction R01987. No gene is listed for this step.

[Phosphate acetyltransferase-acetate kinase pathway, acetyl-CoA => acetate (module M00579, complete in this genome)]
Step 1: Acetyl-CoA <=> Acetyl phosphate. Acetyl-CoA + Orthophosphate <=> CoA + Acetyl phosphate (R00230, EC 2.3.1.8). Catalysed by phosphate acetyltransferase: CP969_26265.
Step 2: Acetyl phosphate <=> Acetate. ATP + Acetate <=> ADP + Acetyl phosphate (R00315, EC 2.7.2.1). Catalysed by acetate kinase: CP969_26260.

[Reductive citrate cycle (Arnon-Buchanan cycle) (module M00173, partly present)]
Step 1: Acetyl-CoA <=> Pyruvate. Reaction R01196 (CP969_22790, CP969_22785), as in the alternative to steps 1-3 of module M00307.
Step 2: Pyruvate <=> Phosphoenolpyruvate. ATP + Pyruvate + Orthophosphate <=> AMP + Phosphoenolpyruvate + Diphosphate (R00206, EC 2.7.9.1). Catalysed by pyruvate, orthophosphate dikinase: CP969_13600.
Step 3: Phosphoenolpyruvate <=> Oxaloacetate. Orthophosphate + Oxaloacetate <=> H2O + Phosphoenolpyruvate + CO2 (R00345, EC 4.1.1.31). Catalysed by phosphoenolpyruvate carboxylase: CP969_16800.
- Alternative to steps 2-3: Pyruvate <=> Oxaloacetate. ATP + Pyruvate + HCO3- <=> ADP + Orthophosphate + Oxaloacetate (R00344, EC 6.4.1.1). Catalysed by pyruvate carboxylase: CP969_04620.
Step 4: Oxaloacetate <=> (S)-Malate. Reaction R00342 (CP969_23785), as in step 10 of module M00009.
Step 5: (S)-Malate <=> Fumarate. Reaction R01082 (CP969_24775, CP969_24765), as in step 9 of module M00009.
Step 6: Fumarate <=> Succinate. Reaction R02164 (CP969_23945, CP969_24940, CP969_23940, CP969_24935, sdhC, CP969_23950), as in step 8 of module M00009.
Step 7: Succinate <=> Succinyl-CoA. Reaction R00405 (sucD, CP969_23715, CP969_31535), as in step 7 of module M00009.
Step 8: Succinyl-CoA <=> 2-Oxoglutarate. Reaction R01197 (CP969_22790, CP969_22785), as in the alternative to steps 4-5 of module M00009.
Step 9: 2-Oxoglutarate <=> Isocitrate. Reaction R00267 (CP969_32730), as in step 3 of module M00009.
Step 10: Isocitrate <=> cis-Aconitate. Reaction R01900 (acnA), as in step 2 of module M00009.
Step 11: cis-Aconitate <=> Citrate. Reaction R01325 (acnA), as in step 2 of module M00009.
Step 12: Citrate <=> (3S)-Citryl-CoA. Reaction R01322. No gene is listed for this step.
Step 13: (3S)-Citryl-CoA <=> Oxaloacetate + Acetyl-CoA. Reaction R00354. No gene is listed for this step.

[Cobalamin biosynthesis, anaerobic, uroporphyrinogen III => sirohydrochlorin => cobyrinate a,c-diamide (module M00924, partly present)]
Step 1: Uroporphyrinogen III <=> Precorrin 2. Reaction R03194 (cobA, CP969_22160), as in step 6 of module M00846.
Step 2: Precorrin 2 <=> Sirohydrochlorin. Reaction R03947 (cobA), as in step 7 of module M00846.
Step 3: Sirohydrochlorin <=> Cobalt-sirohydrochlorin. Sirohydrochlorin + Cobalt ion <=> Cobalt-sirohydrochlorin + 2 H+ (R05807, EC 4.99.1.3). Catalysed by sirohydrochlorin cobaltochelatase: CP969_10335.
Step 4: Cobalt-sirohydrochlorin <=> Cobalt-factor III. Cobalt-sirohydrochlorin + S-Adenosyl-L-methionine <=> Cobalt-factor III + S-Adenosyl-L-homocysteine (R05808, EC 2.1.1.151). Catalysed by precorrin-2/cobalt-factor-2 C20-methyltransferase: cobI (CP969_10305).
Step 5: Cobalt-factor III <=> Cobalt-precorrin 4. S-Adenosyl-L-methionine + Cobalt-factor III + Reduced acceptor <=> S-Adenosyl-L-homocysteine + Cobalt-precorrin 4 + Acceptor (R11580, EC 2.1.1.272). Catalysed by cobalt-precorrin 5A hydrolase / cobalt-factor III methyltransferase / precorrin-3B C17-methyltransferase: cobJ (CP969_10325).
Step 6: Cobalt-precorrin 4 <=> Cobalt-precorrin 5A. Cobalt-precorrin 4 + S-Adenosyl-L-methionine <=> Cobalt-precorrin 5A + S-Adenosyl-L-homocysteine (R05810, EC 2.1.1.271). Catalysed by precorrin-4/cobalt-precorrin-4 C11-methyltransferase: cobM (CP969_10315).
Step 7: Cobalt-precorrin 5A <=> Cobalt-precorrin 5B. Cobalt-precorrin 5A + H2O <=> Cobalt-precorrin 5B + Acetaldehyde (R07772, EC 3.7.1.12). Catalysed by cobalt-precorrin 5A hydrolase / cobalt-factor III methyltransferase / precorrin-3B C17-methyltransferase: cobJ.
Step 8: Cobalt-precorrin 5B <=> Cobalt-precorrin 6. Reaction R07773. No gene is listed for this step.
Step 9: Cobalt-precorrin 6 <=> Cobalt-dihydro-precorrin 6. Cobalt-precorrin 6 + NADH + H+ <=> Cobalt-dihydro-precorrin 6 + NAD+ (R05812, EC 1.3.1.106). Catalysed by precorrin-6A/cobalt-precorrin-6A reductase: CP969_32530.
Step 10: Cobalt-dihydro-precorrin 6 <=> Cobalt-precorrin 7. Cobalt-dihydro-precorrin 6 + S-Adenosyl-L-methionine <=> Cobalt-precorrin 7 + S-Adenosyl-L-homocysteine + CO2 (R07774, EC 2.1.1.196). Catalysed by precorrin-6B C5,15-methyltransferase / cobalt-precorrin-6B C5,C15-methyltransferase: cbiE (CP969_08755), CP969_10320.
Step 11: Cobalt-precorrin 7 <=> Cobalt-precorrin 8. Cobalt-precorrin 7 + S-Adenosyl-L-methionine <=> Cobalt-precorrin 8 + S-Adenosyl-L-homocysteine (R07775, EC 2.1.1.289). Catalysed by precorrin-6B C5,15-methyltransferase / cobalt-precorrin-6B C5,C15-methyltransferase: cbiE, CP969_10320.
Step 12: Cobalt-precorrin 8 <=> Cobyrinate (R05814, EC 5.4.99.60). Catalysed by precorrin-8X/cobalt-precorrin-8 methylmutase: CP969_10330.
Step 13: Cobyrinate <=> Cob(II)yrinate a,c diamide. Cobyrinate + 2 L-Glutamine + 2 ATP + 2 H2O <=> Cob(II)yrinate a,c diamide + 2 L-Glutamate + 2 ADP + 2 Orthophosphate (R05815, EC 6.3.5.11). Catalysed by cobyrinic acid a,c-diamide synthase: CP969_10300.

[Tetrahydrofolate biosynthesis, GTP => THF (module M00126, partly present)]
Step 1: GTP <=> Formamidopyrimidine nucleoside triphosphate. GTP + H2O <=> Formamidopyrimidine nucleoside triphosphate (R00428, EC 3.5.4.16). Catalysed by GTP cyclohydrolase IA: folE (CP969_21775).
Step 2: Formamidopyrimidine nucleoside triphosphate <=> 2,5-Diaminopyrimidine nucleoside triphosphate. Formamidopyrimidine nucleoside triphosphate + H2O <=> 2,5-Diaminopyrimidine nucleoside triphosphate + Formate (R05046, EC 3.5.4.16). Catalysed by GTP cyclohydrolase IA: folE.
Step 3: 2,5-Diaminopyrimidine nucleoside triphosphate <=> 2,5-Diamino-6-(5'-triphosphoryl-3',4'-trihydroxy-2'-oxopentyl)-amino-4-oxopyrimidine (R05048, EC 3.5.4.16). Catalysed by GTP cyclohydrolase IA: folE.
Step 4: 2,5-Diamino-6-(5'-triphosphoryl-3',4'-trihydroxy-2'-oxopentyl)-amino-4-oxopyrimidine <=> 7,8-Dihydroneopterin 3'-triphosphate. 7,8-Dihydroneopterin 3'-triphosphate + H2O <=> 2,5-Diamino-6-(5'-triphosphoryl-3',4'-trihydroxy-2'-oxopentyl)-amino-4-oxopyrimidine (R04639, EC 3.5.4.16). Catalysed by GTP cyclohydrolase IA: folE.
Step 5: 7,8-Dihydroneopterin 3'-triphosphate <=> Dihydroneopterin phosphate. Reaction R04638. No gene is listed for this step.
Step 6: Dihydroneopterin phosphate <=> 7,8-Dihydroneopterin. Reaction R04621. No gene is listed for this step.
- Alternative to steps 5-6: 7,8-Dihydroneopterin 3'-triphosphate <=> 7,8-Dihydroneopterin. 7,8-Dihydroneopterin 3'-triphosphate + 3 H2O <=> 7,8-Dihydroneopterin + 3 Orthophosphate (R04620, EC 3.1.3.1). Catalysed by alkaline phosphatase D: CP969_07440, CP969_11420, CP969_12480, CP969_14065.
Step 7: 7,8-Dihydroneopterin <=> 6-(Hydroxymethyl)-7,8-dihydropterin. 7,8-Dihydroneopterin <=> Glycolaldehyde + 6-(Hydroxymethyl)-7,8-dihydropterin (R03504, EC 4.1.2.25). Catalysed by 7,8-dihydroneopterin aldolase/epimerase/oxygenase: folB (CP969_21790).
Step 8: 6-(Hydroxymethyl)-7,8-dihydropterin <=> 6-Hydroxymethyl-7,8-dihydropterin diphosphate. ATP + 6-(Hydroxymethyl)-7,8-dihydropterin <=> AMP + 6-Hydroxymethyl-7,8-dihydropterin diphosphate (R03503, EC 2.7.6.3). Catalysed by 2-amino-4-hydroxy-6-hydroxymethyldihydropteridine diphosphokinase: folK (CP969_21785).
Step 9: From the product of step 7: 6-(Hydroxymethyl)-7,8-dihydropterin <=> Dihydropteroate. 6-(Hydroxymethyl)-7,8-dihydropterin + 4-Aminobenzoate <=> Dihydropteroate + H2O (R03066, EC 2.5.1.15). Catalysed by dihydropteroate synthase: folP (CP969_21800), folP (CP969_25120).
Step 10: From the product of step 8: 6-Hydroxymethyl-7,8-dihydropterin diphosphate <=> Dihydropteroate. 6-Hydroxymethyl-7,8-dihydropterin diphosphate + 4-Aminobenzoate <=> Diphosphate + Dihydropteroate (R03067, EC 2.5.1.15). Catalysed by dihydropteroate synthase: folP.
Step 11: Dihydropteroate <=> Dihydrofolate. ATP + Dihydropteroate + L-Glutamate <=> ADP + Orthophosphate + Dihydrofolate (R02237, EC 6.3.2.12, 6.3.2.17). Catalysed by dihydrofolate synthase / folylpolyglutamate synthase: CP969_14190.
Step 12: Dihydrofolate <=> Tetrahydrofolate. Reaction R00936 or R00939. No gene is listed for this step.

[Cobalamin biosynthesis, aerobic, uroporphyrinogen III => precorrin 2 => cobyrinate a,c-diamide (module M00925, partly present)]
Step 1: Uroporphyrinogen III <=> Precorrin 2. Reaction R03194 (cobA, CP969_22160), as in step 6 of module M00846.
Step 2: Precorrin 2 <=> Precorrin 3A. S-Adenosyl-L-methionine + Precorrin 2 <=> S-Adenosyl-L-homocysteine + Precorrin 3A + H+ (R03948, EC 2.1.1.130). Catalysed by precorrin-2/cobalt-factor-2 C20-methyltransferase: cobI.
Step 3: Precorrin 3A <=> Precorrin 3B. Reaction R05217. No gene is listed for this step.
Step 4: Precorrin 3B <=> Precorrin 4. S-Adenosyl-L-methionine + Precorrin 3B <=> S-Adenosyl-L-homocysteine + Precorrin 4 (R05180, EC 2.1.1.131). Catalysed by cobalt-precorrin 5A hydrolase / cobalt-factor III methyltransferase / precorrin-3B C17-methyltransferase: cobJ.
Step 5: Precorrin 4 <=> Precorrin 5. S-Adenosyl-L-methionine + Precorrin 4 <=> S-Adenosyl-L-homocysteine + Precorrin 5 (R05181, EC 2.1.1.133). Catalysed by precorrin-4/cobalt-precorrin-4 C11-methyltransferase: cobM.
Step 6: Precorrin 5 <=> Precorrin 6X. Precorrin 6X + Acetate + S-Adenosyl-L-homocysteine <=> Precorrin 5 + S-Adenosyl-L-methionine + H2O (R05219, EC 2.1.1.152). Catalysed by precorrin-6A synthase: cobF (CP969_32535).
Step 7: Precorrin 6X <=> Precorrin 6Y. Precorrin 6Y + NADP+ <=> Precorrin 6X + NADPH + H+ (R05150, EC 1.3.1.54). Catalysed by precorrin-6A/cobalt-precorrin-6A reductase: CP969_32530.
Step 8: Precorrin 6Y <=> Precorrin 8X. 2 S-Adenosyl-L-methionine + Precorrin 6Y <=> 2 S-Adenosyl-L-homocysteine + Precorrin 8X + CO2 (R05149, EC 2.1.1.132). Catalysed by precorrin-6B C5,15-methyltransferase / cobalt-precorrin-6B C5,C15-methyltransferase: cbiE, CP969_10320.
Step 9: Precorrin 8X <=> Hydrogenobyrinate (R05177, EC 5.4.99.61). Catalysed by precorrin-8X/cobalt-precorrin-8 methylmutase: CP969_10330.
Step 10: Hydrogenobyrinate <=> Hydrogenobyrinate a,c diamide. Hydrogenobyrinate + 2 L-Glutamine + 2 ATP + 2 H2O <=> Hydrogenobyrinate a,c diamide + 2 Orthophosphate + 2 L-Glutamate + 2 ADP (R05224, EC 6.3.5.9). Catalysed by cobyrinic acid a,c-diamide synthase: CP969_10300.
Step 11: Hydrogenobyrinate a,c diamide <=> Cob(II)yrinate a,c diamide. Hydrogenobyrinate a,c diamide + Cobalt ion + ATP + H2O <=> Cob(II)yrinate a,c diamide + Orthophosphate + ADP + H+ (R05227, EC 6.6.1.2). Catalysed by cobaltochelatase CobN: cobN (CP969_10285).

[Lysine degradation, bacteria, L-lysine => glutarate => succinate/acetyl-CoA (module M00957, partly present)]
Step 1: L-Lysine <=> 5-Aminopentanamide. L-Lysine + Oxygen <=> 5-Aminopentanamide + CO2 + H2O (R00449, EC 1.13.12.2). Catalysed by lysine 2-monooxygenase: CP969_08230.
Step 2: 5-Aminopentanamide <=> 5-Aminopentanoate. 5-Aminopentanamide + H2O <=> 5-Aminopentanoate + Ammonia (R02273, EC 3.5.1.30). Catalysed by 5-aminopentanamidase: CP969_08235.
Step 3: 5-Aminopentanoate <=> 5-Oxopentanoate. 5-Aminopentanoate + 2-Oxoglutarate <=> 5-Oxopentanoate + L-Glutamate (R02274, EC 2.6.1.48). Catalysed by 4-aminobutyrate aminotransferase / (S)-3-amino-2-methylpropionate transaminase / 5-aminovalerate transaminase: gabT.
Step 4: 5-Oxopentanoate <=> Glutarate. 5-Oxopentanoate + NAD+ + H2O <=> Glutarate + NADH + H+ (R02401, EC 1.2.1.20). Catalysed by succinate-semialdehyde dehydrogenase / glutarate-semialdehyde dehydrogenase: CP969_04470, CP969_07170, CP969_23575.
Step 5: Glutarate + 2-Oxoglutarate <=> (S)-2-Hydroxyglutarate + Succinate. Reaction R12216. No gene is listed for this step.
Step 6: (S)-2-Hydroxyglutarate <=> 2-Oxoglutarate. (S)-2-Hydroxyglutarate + Quinone <=> 2-Oxoglutarate + Hydroquinone (R12217, EC 1.1.5.13). Catalysed by (S)-2-hydroxyglutarate dehydrogenase: CP969_32675.
Step 7: From the product of step 4: Glutarate <=> Glutaryl-CoA. Reaction R13035. No gene is listed for this step.
Step 8: Glutaryl-CoA <=> Crotonoyl-CoA. Glutaryl-CoA + Electron-transferring flavoprotein <=> Crotonoyl-CoA + Reduced electron-transferring flavoprotein + CO2 (R02488, EC 1.3.8.6). Catalysed by glutaryl-CoA dehydrogenase: CP969_09670, CP969_21175.
Step 9: Crotonoyl-CoA <=> (S)-3-Hydroxybutanoyl-CoA. Reaction R03026 (CP969_26400, CP969_32175), as in step 26 of module M00087.
Step 10: (S)-3-Hydroxybutanoyl-CoA <=> Acetoacetyl-CoA. Reaction R01975 (CP969_32175), as in step 27 of module M00087.
Step 11: Acetoacetyl-CoA <=> Acetyl-CoA. Reaction R00238 (CP969_01255, CP969_03965, CP969_04220, CP969_16550, CP969_22495, CP969_26150, CP969_32170, CP969_01280, CP969_07620, CP969_29100), as in step 28 of module M00087.

[Leucine degradation, leucine => acetoacetate + acetyl-CoA (module M00036, partly present)]
Step 1: L-Leucine <=> 4-Methyl-2-oxopentanoate. L-Leucine + 2-Oxoglutarate <=> 4-Methyl-2-oxopentanoate + L-Glutamate (R01090, EC 2.6.1.42). Catalysed by branched-chain amino acid aminotransferase: CP969_08680, CP969_26705.
Step 2: 4-Methyl-2-oxopentanoate + Enzyme N6-(lipoyl)lysine => [Dihydrolipoyllysine-residue (2-methylpropanoyl)transferase] S-(3-methylbutanoyl)dihydrolipoyllysine. 4-Methyl-2-oxopentanoate + Thiamin diphosphate <=> 3-Methyl-1-hydroxybutyl-ThPP + CO2 (R07601, EC 1.2.4.4). Catalysed by 2-oxoisovalerate dehydrogenase E1 component subunit alpha: pdhA (CP969_20165), pdhA (CP969_20235); 2-oxoisovalerate dehydrogenase E1 component subunit beta: CP969_20170, CP969_20240. Then: 3-Methyl-1-hydroxybutyl-ThPP + Enzyme N6-(lipoyl)lysine <=> [Dihydrolipoyllysine-residue (2-methylpropanoyl)transferase] S-(3-methylbutanoyl)dihydrolipoyllysine + Thiamin diphosphate (R07602, EC 1.2.4.4). Catalysed by 2-oxoisovalerate dehydrogenase E1 component subunit alpha: pdhA; 2-oxoisovalerate dehydrogenase E1 component subunit beta: CP969_20170, CP969_20240.
